TRUNC_050 (petemeng/metagenomics-best-practices): N10-formyl-tetrahydrofolate biosynthesis
Organism: an organism or community that the file does not name
15 reactions and 7 genes.

reaction | equation | compartment | EC | gene rule | PMID
rxn00693_c0: 5-Methyltetrahydrofolate:L-homocysteine S-methyltransferase | Homocysteine + 5-Methyltetrahydrofolate => L-Methionine + Tetrahydrofolate | cytosol | 2.1.1.13 | - | -
rxn00684_c0: 5,6,7,8-Tetrahydrofolate:NAD+ oxidoreductase | NAD + Tetrahydrofolate <=> H+ + NADH + Dihydrofolate | cytosol | 1.5.1.3 | TRUNC_050__k141_38121_41 or TRUNC_050__k141_40894_13 | -
rxn00686_c0: 5,6,7,8-Tetrahydrofolate:NADP+ oxidoreductase | NADP + Tetrahydrofolate <=> H+ + NADPH + Dihydrofolate | cytosol | 1.5.1.3 | TRUNC_050__k141_38121_41 or TRUNC_050__k141_40894_13 | -
rxn01601_c0: Dihydrofolate:NAD+ oxidoreductase | NAD + Dihydrofolate <=> H+ + NADH + Folate | cytosol | 1.5.1.3 | TRUNC_050__k141_38121_41 or TRUNC_050__k141_40894_13 | -
rxn01602_c0: Dihydrofolate:NADP+ oxidoreductase | H+ + NADPH + Folate => NADP + Dihydrofolate | cytosol | 1.5.1.3 | TRUNC_050__k141_38121_41 or TRUNC_050__k141_40894_13 | -
rxn12649_c0: 5,6,7,8-tetrahydrofolate:NADP+ oxidoreductase | 2 H+ + 2 NADPH + Folate => 2 NADP + Tetrahydrofolate | cytosol | 1.5.1.3 | TRUNC_050__k141_38121_41 or TRUNC_050__k141_40894_13 | -
rxn00692_c0: 5,10-Methylenetetrahydrofolate:glycine hydroxymethyltransferase | H2O + Glycine + 5-10-Methylenetetrahydrofolate <=> L-Serine + Tetrahydrofolate | cytosol | 2.1.2.1 | TRUNC_050__k141_50134_90 | -
rxn15964_c0: 5,10-methylenetetrahydromethanopterin:glycine hydroxymethyltransferase | L-Serine + H4MPT => H2O + Glycine + 5,10-Methylenetetrahydromethanopterin | cytosol | 2.1.2.1 | TRUNC_050__k141_50134_90 | - Closed in the default model.
rxn00908_c0: glycine synthase | NAD + Glycine + Tetrahydrofolate => CO2 + NH3 + NADH + 5-10-Methylenetetrahydrofolate | cytosol | 1.4.4.2 | TRUNC_050__k141_21507_101 | -
rxn00907_c0: 5,10-methylenetetrahydrofolate:NADP+ oxidoreductase | NADP + 5-10-Methylenetetrahydrofolate <=> NADPH + 5-10-Methenyltetrahydrofolate | cytosol | 1.5.1.5 | TRUNC_050__k141_31077_36 | -
rxn01211_c0: 5,10-Methenyltetrahydrofolate 5-hydrolase(decyclizing) | H2O + 5-10-Methenyltetrahydrofolate <=> H+ + 10-Formyltetrahydrofolate | cytosol | 3.5.4.9 | TRUNC_050__k141_31077_36 | -
rxn01520_c0: 5,10-Methylenetetrahydrofolate:dUMP C-methyltransferase | 5-10-Methylenetetrahydrofolate + dUMP => Dihydrofolate + dTMP | cytosol | 2.1.1.45 | TRUNC_050__k141_21507_142 | -
rxn11007_c0: TMDSf | 5-10-Methylenetetrahydrofolate + dUMP + FMNH2 <=> H+ + FMN + Tetrahydrofolate + dTMP | cytosol | 2.1.1.45 | TRUNC_050__k141_21507_142 | -
rxn14120_c0: 5,6,7,8-Tetrahydrofolate:NAD+ oxidoreductase | 2 H+ + 2 NADH + Folate => 2 NAD + Tetrahydrofolate | cytosol | 1.5.1.3 | TRUNC_050__k141_38121_41 or TRUNC_050__k141_40894_13 | -
rxn16206_c0: 5-methyltetrahydropteroyltri-L-glutamate:L-selenohomocysteine Se-methyltransferase | 5-Methyltetrahydropteroyltri-L-glutamate + Selenohomocysteine <=> Tetrahydropteroyltri-L-glutamate + Selenomethionine | cytosol | 2.1.1.14 | TRUNC_050__k141_50134_87 | -